# Galactose metabolism - Moritella sp. 24
KEGG pathway mori00052
Organism: Moritella sp. 24 (Prokaryotes > Bacteria > other Gammaproteobacteria > Alteromonadales)
The steps and any description are KEGG's general ones. This genome's genes are matched to them by orthology.
Only part of this genome's gene assignments is listed here.
Class: Metabolism > Carbohydrate metabolism

[Reactions]
  UDP-alpha-D-galactose <=> UDP-glucose. UDP-glucose <=> UDP-alpha-D-galactose (R00291, EC 5.1.3.2). Catalysed by UDP-glucose 4-epimerase: galE (HWV00_05195), galE (HWV00_11950), galE (HWV00_17480).
